Cardiolipin Biosynthesis CL(i-15:0/i-20:0/i-24:0/25:0) (PW557326)

Organism: Mus musculus
Category: Metabolic
Propagated by homology from PW502806

Description:
Cardiolipin (CL) is an important component of the inner mitochondrial membrane where it constitutes about 20% of the total lipid composition. It is essential for the optimal function of numerous enzymes that are involved in mitochondrial energy metabolism (Wikipedia). Cardiolipin biosynthesis occurs mainly in the mitochondria, but there also exists an alternative synthesis route for CDP-diacylglycerol that takes place in the endoplasmic reticulum. This second route may supplement this pathway. All membrane-localized enzymes are coloured dark green in the image. First, dihydroxyacetone phosphate (or glycerone phosphate) from glycolysis is used by the cytosolic enzyme glycerol-3-phosphate dehydrogenase [NAD(+)] to synthesize sn-glycerol 3-phosphate. Second, the mitochondrial outer membrane enzyme glycerol-3-phosphate acyltransferase esterifies an acyl-group to the sn-1 position of sn-glycerol 3-phosphate to form 1-acyl-sn-glycerol 3-phosphate (lysophosphatidic acid or LPA). Third, the enzyme 1-acyl-sn-glycerol-3-phosphate acyltransferase converts LPA into phosphatidic acid (PA or 1,2-diacyl-sn-glycerol 3-phosphate) by esterifying an acyl-group to the sn-2 position of the glycerol backbone. PA is then transferred to the inner mitochondrial membrane to continue cardiolipin synthesis. Fourth, magnesium-dependent phosphatidate cytidylyltransferase catalyzes the conversion of PA into CDP-diacylglycerol. Fifth, CDP-diacylglycerol--glycerol-3-phosphate 3-phosphatidyltransferase synthesizes phosphatidylglycerophosphate (PGP). Sixth, phosphatidylglycerophosphatase and protein-tyrosine phosphatase dephosphorylates PGP to form phosphatidylglycerol (PG). Last, cardiolipin synthase catalyzes the synthesis of cardiolipin by transferring a phosphatidyl group from a second CDP-diacylglycerol to PG. It requires a divalent metal cation cofactor.

Proteins:
Glycerol-3-phosphate dehydrogenase [NAD(+)], cytoplasmic (Gpd1, P13707); Glycerol-3-phosphate dehydrogenase [NAD(+)], cytoplasmic (Gpd1, Q5DTS5); 1-Acyl-sn-glycerol-3-phosphate acyltransferase epsilon (Agpat5, Q9D1E8); 1-acyl-sn-glycerol-3-phosphate acyltransferase epsilon (Agpat5, Q8CGN6); Phosphatidate cytidylyltransferase 2 (Cds2, Q99L43); Phosphatidate cytidylyltransferase 2 (Cds2, Q6NSU1); CDP-diacylglycerol--glycerol-3-phosphate 3-phosphatidyltransferase, mitochondrial (Pgs1, Q8BHF7); CDP-diacylglycerol--glycerol-3-phosphate 3-phosphatidyltransferase, mitochondrial (Pgs1, Q8R4R7); Phosphatidylglycerophosphatase and protein-tyrosine phosphatase 1 (Ptpmt1, Q66GT5); Phosphatidylglycerophosphatase and protein-tyrosine phosphatase 1 (Ptpmt1, Q9D622); Glycerol-3-phosphate acyltransferase; Cardiolipin synthase

Genes in the diagram:
Gpam, Crls1

Metabolites:
CDP-DG(i-15:0/i-20:0); Coenzyme A; Cytidine monophosphate; Cytidine triphosphate; Dihydroxyacetone phosphate; Glycerol 3-phosphate; Hydrogen Ion; Isoeicosanoyl-CoA; Isopentadecanoyl-CoA; LysoPA(i-15:0/0:0); NAD; NADH; PG(16:0/16:0); Phosphate; Pyrophosphate; Water

Reactions among these elements:
1. Dihydroxyacetone phosphate + NADH => Glycerol 3-phosphate + NAD; enzyme: Glycerol-3-phosphate dehydrogenase [NAD(+)], cytoplasmic (Gpd1)
2. Isopentadecanoyl-CoA + Glycerol 3-phosphate => Coenzyme A + LysoPA(i-15:0/0:0); enzyme: Glycerol-3-phosphate acyltransferase